One subsystem of 862517.3 (emmamglass/ProbioticsAndWomensHealth), a genome-scale metabolic model of Peptoniphilus duerdenii ATCC BAA-1640: 18 reactions and 6 genes.
The model file names no subsystems; reactions are grouped by the subsystem or pathway that their identifiers have in BiGG, VMH, KEGG or MetaCyc, so a group may be only a fragment of its pathway.
Identifiers like deo:CAY53_11710 are KEGG genes, often of other species, which seem to stand in for this genome's matching genes.

reaction | equation | compartment | EC | gene rule | PMID
Fatty-Acid Synthase | (R)-3-Hydroxyoctanoyl-[acyl-carrier protein] <=> (2E)-Octenoyl-[acp] + H2O | cytosol | 2.3.1.85, 2.3.1.86, 4.2.1.58 | deo:CAY53_11710 | -
Fatty-Acid Synthase | D-3-Hydroxyhexanoyl-[acp] <=> (2E)-Hexenoyl-[acp] + H2O | cytosol | 2.3.1.85, 2.3.1.86, 4.2.1.58 | deo:CAY53_11710 | -
Fatty-Acid Synthase | (R)-3-Hydroxydecanoyl-[acyl-carrier protein] <=> (2E)-Decenoyl-[acp] + H2O + H+ | cytosol | 2.3.1.85, 2.3.1.86, 4.2.1.58 | deo:CAY53_11710 | -
Crotonoyl-[Acyl-Carrier-Protein] Hydratase | (R)-3-Hydroxybutanoyl-[acyl-carrier protein] <=> But-2-enoyl-[acyl-carrier protein] + H2O | cytosol | 4.2.1.58 | deo:CAY53_11710 | -
Fatty-Acid Synthase | D-3-Hydroxydodecanoyl-[acp] <=> (2E)-Dodecenoyl-[acp] + H2O | cytosol | 2.3.1.85, 2.3.1.86, 4.2.1.58 | deo:CAY53_11710 | -
Fatty-Acid Synthase | HMA <=> (2E)-Tetradecenoyl-[acp] + H2O | cytosol | 2.3.1.85, 2.3.1.86, 4.2.1.59 | deo:CAY53_11710 | -
Fatty-Acid Synthase | R-3-hydroxypalmitoyl-acyl-carrierprotein- + 2 H+ <=> (2E)-Hexadecenoyl-[acp] + H2O | cytosol | 2.3.1.85, 2.3.1.86, 4.2.1.61 | deo:CAY53_11710 | -
(3R)-3-Hydroxypalmitoyl-[acyl-carrier-protein]:NADP+ oxidoreductase | NADP + 2 H+ + R-3-hydroxypalmitoyl-acyl-carrierprotein- <=> 3-oxohexadecanoyl-acp + NADPH | cytosol | 1.1.1.100, 2.3.1.85, 2.3.1.86 | spoa:EQM13_17665 or dwd:DSCW_59070 or phar:NCTC13077_01551 | -
3-Oxo-Dodecanoyl-[Acyl-Carrier Protein] Reductase | NADP + D-3-Hydroxydodecanoyl-[acp] <=> 3-oxododecanoyl-acp + NADPH | cytosol | 1.1.1.100, 2.3.1.85, 2.3.1.86 | spoa:EQM13_17665 or dwd:DSCW_59070 or phar:NCTC13077_01551 | -
(3R)-3-Hydroxydecanoyl-[acyl-carrier-protein]:NADP+ oxidoreductase | NADP + (R)-3-Hydroxydecanoyl-[acyl-carrier protein] <=> 3-oxodecanoyl-acp + NADPH + H+ | cytosol | 1.1.1.100, 2.3.1.85, 2.3.1.86 | spoa:EQM13_17665 or dwd:DSCW_59070 or phar:NCTC13077_01551 | -
(3R)-3-Hydroxybutanoyl-[acyl-carrier protein]:NADP+ oxidoreductase | NADP + (R)-3-Hydroxybutanoyl-[acyl-carrier protein] <=> Acetoacetyl-ACP + NADPH | cytosol | 1.1.1.100, 2.3.1.85, 2.3.1.86 | spoa:EQM13_17665 or dwd:DSCW_59070 or phar:NCTC13077_01551 | -
3-Oxo-Meristoyl-[Acyl-Carrier Protein] Reductase | NADP + HMA <=> 3-oxotetradecanoyl-acp + NADPH | cytosol | 1.1.1.100, 2.3.1.85, 2.3.1.86 | spoa:EQM13_17665 or dwd:DSCW_59070 or phar:NCTC13077_01551 | -
(3R)-3-Hydroxyoctanoyl-[acyl-carrier-protein]:NADP+ oxidoreductase | NADP + (R)-3-Hydroxyoctanoyl-[acyl-carrier protein] <=> 3-oxooctanoyl-acp + NADPH + H+ | cytosol | 1.1.1.100, 2.3.1.85, 2.3.1.86 | spoa:EQM13_17665 or dwd:DSCW_59070 or phar:NCTC13077_01551 | -
3-Hydroxyhexanoyl-[Acyl-Carrier Protein] Reductase | NADP + D-3-Hydroxyhexanoyl-[acp] <=> 3-Oxohexanoyl-[acp] + NADPH | cytosol | 1.1.1.100, 2.3.1.85, 2.3.1.86 | spoa:EQM13_17665 or dwd:DSCW_59070 or phar:NCTC13077_01551 | -
Acyl-Coenzyme A Ligase | Palmitate + ATP + CoA => PPi + AMP + H+ + Palmitoyl-CoA | cytosol | 6.2.1.3 | shal:SHALO_0180 | -
Fatty-Acyl-Acp Hydrolase (N-C8:0) | Octanoyl-ACP + H2O <=> octanoate + H+ + ACP | cytosol | 3.1.2.-, 3.1.2.14 | brw:GOP56_10750 | -
Fatty-Acyl-Acp Hydrolase (N-C10:0) | Decanoyl-ACP + H2O <=> Decanoate + H+ + ACP | cytosol | 3.1.2.-, 3.1.2.14 | brw:GOP56_10750 | -
3.1.2.21-RXN | Dodecanoyl-ACP + H2O <=> ddca + H+ + ACP | cytosol | 3.1.2.14, 3.1.2.21 | brw:GOP56_10750 | -

Genes: deo:CAY53_11710, spoa:EQM13_17665, dwd:DSCW_59070, phar:NCTC13077_01551, shal:SHALO_0180, brw:GOP56_10750

Subsystem: Fatty acid biosynthesis